AGORA2 Bacillus atrophaeus DJHJ8, a genome-scale metabolic model of Bacillus atrophaeus DJHJ8: subsystems with one or two reactions

Benzoate degradation
- 2-Hydroxymuconate <-> 4-Oxalocrotonate in the cytosol. 4-oxalocrotonate tautomerase (EC 5.3.2.6), encoded by Bacillus_atrophaeus_DJHJ8__.RAST.CDS.2300.

Carbon fixation pathways in prokaryotes
- 3-hydroxypropanoyl-CoA(4-) <-> H2O + acryloyl-CoA(4-) in the cytosol. 3-Hydroxypropionyl-CoA hydro-lyase, encoded by Bacillus_atrophaeus_DJHJ8__.RAST.CDS.261 or Bacillus_atrophaeus_DJHJ8__.RAST.CDS.1282.

Aminobenzoate degradation
- 4-nitrophenyl phosphate(2-) + H2O -> H+ + phosphate + 4-Hydroxynitrobenzene, p-Nitrophenol in the cytosol. 4-Nitrophenyl phosphate phosphohydrolase (EC 3.1.3.1, 3.1.3.2, 3.1.3.41), encoded by Bacillus_atrophaeus_DJHJ8__.RAST.CDS.3842 or Bacillus_atrophaeus_DJHJ8__.RAST.CDS.377.
- Benzamide + H2O -> benzoate + Ammonium in the cytosol. Acylamide aminohydrolase (EC 3.5.1.4), encoded by Bacillus_atrophaeus_DJHJ8__.RAST.CDS.902.

Others
- NG,NG-Dimethyl-L-arginine + H2O <-> L-citrulline + Dimethylamine in the cytosol. NG,NG-Dimethyl-L-arginine dimethylamidohydrolase (EC 3.5.3.18), encoded by Bacillus_atrophaeus_DJHJ8__.RAST.CDS.831.
- H2O + Peptide-L-methionine + Oxidized thioredoxin <-> Peptide-L-methionine (R)-S-oxide + Reduced thioredoxin in the cytosol. Peptide-methionine thioredoxin-disulfide S-oxidoreductase, encoded by Bacillus_atrophaeus_DJHJ8__.RAST.CDS.2817.

Nucleotide sugar metabolism
- dTTP + D-Glucose 1-phosphate + H+ -> dTDP-glucose(2-) + Diphosphate in the cytosol. Glucose-1-Phosphate Thymidylyltransferase (EC 2.7.7.24), encoded by Bacillus_atrophaeus_DJHJ8__.RAST.CDS.2320.
- dTDP-glucose(2-) -> dTDP-4-dehydro-6-deoxy-alpha-D-glucose(2-) + H2O in the cytosol. DTDPglucose 4, 6-Dehydratase (EC 4.2.1.46), encoded by Bacillus_atrophaeus_DJHJ8__.RAST.CDS.1916 or Bacillus_atrophaeus_DJHJ8__.RAST.CDS.2319.

tRNA Charging
- L-Glutamyl-tRNA(Glu) + H+ + NADPH -> L-Glutamate 1-semialdehyde + NADP+ + tRNA (Glu) in the cytosol. glutamyl-tRNA reductase (EC 1.2.1.70), encoded by Bacillus_atrophaeus_DJHJ8__.RAST.CDS.298.
- ATP + L-glutamate + tRNA (Glu) -> AMP + L-Glutamyl-tRNA(Glu) + Diphosphate in the cytosol. Glutamyl-tRNA synthetase (EC 6.1.1.17), encoded by Bacillus_atrophaeus_DJHJ8__.RAST.CDS.4286.

Miscellaneous
- CO2 + H2O <-> H+ + Bicarbonate in the cytosol. Carboxylic Acid Dissociation (EC 4.2.1.1), encoded by Bacillus_atrophaeus_DJHJ8__.RAST.CDS.1981 or Bacillus_atrophaeus_DJHJ8__.RAST.CDS.33.

Lipopolysaccharide biosynthesis
- ADP-L-glycero-D-manno-heptose + glucosyl-glucosyl-galactosyl-glucosyl-inner core oligosaccharide lipid A -> ADP + core oligosaccharide lipid A + H+ in the cytosol. heptosyltransferase IV (LPS core synthesis) (EC 2.4.1.56), encoded by Bacillus_atrophaeus_DJHJ8__.RAST.CDS.8 or Bacillus_atrophaeus_DJHJ8__.RAST.CDS.11.
- dTDP-4-dehydro-6-deoxy-L-mannose(2-) + H+ + NADPH <-> dTDP-L-rhamnose + NADP+ in the cytosol. dTDP-4-dehydrorhamnose reductase, reversible (EC 1.1.1.133), encoded by Bacillus_atrophaeus_DJHJ8__.RAST.CDS.2318 or Bacillus_atrophaeus_DJHJ8__.RAST.CDS.2317.

Squalene and cholesterol synthesis
- CoA + H+ + Hydroxymethylglutaryl-CoA <-> Acetoacetyl-CoA + Acetyl-CoA + H2O in the cytosol. Hydroxymethylglutaryl CoA synthase (EC 2.3.3.10), encoded by Bacillus_atrophaeus_DJHJ8__.RAST.CDS.1280.
- Isopentenyl diphosphate <-> Dimethylallyl diphosphate in the cytosol. Isopentenyl-Diphosphate D-Isomerase (EC 5.3.3.2), encoded by Bacillus_atrophaeus_DJHJ8__.RAST.CDS.2944.

Biosynthesis of siderophore group nonribosomal peptides
- H2O + Isochorismate -> 2,3-Dihydro-2,3-dihydroxybenzoate + Pyruvate in the cytosol. isochorismatase (EC 3.3.2.1), encoded by Bacillus_atrophaeus_DJHJ8__.RAST.CDS.3768.
- Isochorismate -> Pyruvate + Salicylic acid, o-Hydroxybenzoic acid in the cytosol. Isochorismate pyruvate-lyase (salicylate-forming) (EC 4.1.99.-), encoded by Bacillus_atrophaeus_DJHJ8__.RAST.CDS.941.

Nitrogen metabolism
- NADH + 2 Nitric oxide + 2 O2 -> H+ + NAD+ + 2 Nitrate in the cytosol. nitric oxide dioxygenase (EC 1.14.12.17), encoded by Bacillus_atrophaeus_DJHJ8__.RAST.CDS.1493.
- NADPH + 2 Nitric oxide + 2 O2 -> H+ + NADP+ + 2 Nitrate in the cytosol. nitric oxide dioxygenase (EC 1.14.12.17), encoded by Bacillus_atrophaeus_DJHJ8__.RAST.CDS.1493.

Naphthalene degradation
- 2-Methylnaphthalene + Fumarate -> Naphthyl-2-methyl-succinic acid in the cytosol. Spore photoproduct lyase (EC 4.1.99.-), encoded by Bacillus_atrophaeus_DJHJ8__.RAST.CDS.941.
- Naphthyl-2-methyl-succinic acid + Succinyl-CoA <-> Naphthyl-2-methyl-succinyl-CoA + Succinate in the cytosol. Acetyl-CoA:acetoacetyl-CoA transferase, alpha subunit (EC 2.8.3.8) (EC 2.8.3.-), encoded by Bacillus_atrophaeus_DJHJ8__.RAST.CDS.2793 and Bacillus_atrophaeus_DJHJ8__.RAST.CDS.2792.

Oxidative phosphorylation
- H2O + Diphosphate -> H+ + 2 phosphate in the cytosol. Inorganic Diphosphatase (EC 3.6.1.1), encoded by Bacillus_atrophaeus_DJHJ8__.RAST.CDS.2626.

Lipoate metabolism
- ATP + Lipoate <-> lipoyl-AMP(1-) + Diphosphate in the cytosol. RE1944 (EC 2.3.1.65), encoded by Bacillus_atrophaeus_DJHJ8__.RAST.CDS.471.